# Biosynthesis of secondary metabolites - Gynuella sunshinyii (part 2 of 3)
KEGG pathway gsn01110
Organism: Gynuella sunshinyii (Prokaryotes > Bacteria > other Gammaproteobacteria > Gynuella)
Genes are placed on KEGG's reference pathway by orthology. The organism may not use every step.

C5 isoprenoid biosynthesis, non-mevalonate pathway (module M00096, partly present)
Step 4: 4-(Cytidine 5'-diphospho)-2-C-methyl-D-erythritol <=> 2-Phospho-4-(cytidine 5'-diphospho)-2-C-methyl-D-erythritol. 4-(Cytidine 5'-diphospho)-2-C-methyl-D-erythritol + ATP <=> 2-Phospho-4-(cytidine 5'-diphospho)-2-C-methyl-D-erythritol + ADP (R05634, EC 2.7.1.148). Catalysed by 4-diphosphocytidyl-2-C-methyl-D-erythritol kinase: YC6258_04378.
Step 5: 2-Phospho-4-(cytidine 5'-diphospho)-2-C-methyl-D-erythritol <=> 2-C-Methyl-D-erythritol 2,4-cyclodiphosphate. 2-Phospho-4-(cytidine 5'-diphospho)-2-C-methyl-D-erythritol <=> 2-C-Methyl-D-erythritol 2,4-cyclodiphosphate + CMP (R05637, EC 4.6.1.12). Catalysed by 2-C-methyl-D-erythritol 2,4-cyclodiphosphate synthase: YC6258_04450.
Step 6: 2-C-Methyl-D-erythritol 2,4-cyclodiphosphate <=> 1-Hydroxy-2-methyl-2-butenyl 4-diphosphate. 2-C-Methyl-D-erythritol 2,4-cyclodiphosphate + 2 Reduced ferredoxin <=> 1-Hydroxy-2-methyl-2-butenyl 4-diphosphate + H2O + 2 Oxidized ferredoxin (R08689, EC 1.17.7.1). Catalysed by (E)-4-hydroxy-3-methylbut-2-enyl-diphosphate synthase: YC6258_02452. Alternatively: 1-Hydroxy-2-methyl-2-butenyl 4-diphosphate + H2O + Oxidized flavodoxin <=> 2-C-Methyl-D-erythritol 2,4-cyclodiphosphate + Reduced flavodoxin (R10859, EC 1.17.7.3). Catalysed by (E)-4-hydroxy-3-methylbut-2-enyl-diphosphate synthase: YC6258_02452.
Step 7: 1-Hydroxy-2-methyl-2-butenyl 4-diphosphate <=> Isopentenyl diphosphate. 1-Hydroxy-2-methyl-2-butenyl 4-diphosphate + 2 Reduced ferredoxin + 2 H+ <=> Isopentenyl diphosphate + 2 Oxidized ferredoxin + H2O (R05884, EC 1.17.7.4). Catalysed by 4-hydroxy-3-methylbut-2-en-1-yl diphosphate reductase: YC6258_05398.
Step 8: Isopentenyl diphosphate <=> Dimethylallyl diphosphate. Reaction R01123. No gene is listed for this step.

Lysine biosynthesis, DAP aminotransferase pathway, aspartate => lysine (module M00527, partly present)
Step 1: L-Aspartate <=> 4-Phospho-L-aspartate. Reaction R00480 (YC6258_02537, YC6258_03086), as in step 1 of module M00018.
Step 2: 4-Phospho-L-aspartate <=> L-Aspartate 4-semialdehyde. Reaction R02291 (YC6258_02947), as in step 2 of module M00018.
Step 3: L-Aspartate 4-semialdehyde <=> (2S,4S)-4-Hydroxy-2,3,4,5-tetrahydrodipicolinate. L-Aspartate 4-semialdehyde + Pyruvate <=> (2S,4S)-4-Hydroxy-2,3,4,5-tetrahydrodipicolinate + H2O (R10147, EC 4.3.3.7). Catalysed by 4-hydroxy-tetrahydrodipicolinate synthase: YC6258_02593, YC6258_04521.
Step 4: (2S,4S)-4-Hydroxy-2,3,4,5-tetrahydrodipicolinate <=> 2,3,4,5-Tetrahydrodipicolinate. 2,3,4,5-Tetrahydrodipicolinate + NAD+ + H2O <=> (2S,4S)-4-Hydroxy-2,3,4,5-tetrahydrodipicolinate + NADH + H+ (R04198, EC 1.17.1.8). Catalysed by 4-hydroxy-tetrahydrodipicolinate reductase: YC6258_00093, YC6258_05507. Alternatively: 2,3,4,5-Tetrahydrodipicolinate + NADP+ + H2O <=> (2S,4S)-4-Hydroxy-2,3,4,5-tetrahydrodipicolinate + NADPH + H+ (R04199, EC 1.17.1.8). Catalysed by 4-hydroxy-tetrahydrodipicolinate reductase: YC6258_00093, YC6258_05507.
Step 5: 2,3,4,5-Tetrahydrodipicolinate <=> LL-2,6-Diaminoheptanedioate. Reaction R07613. No gene is listed for this step.
Step 6: LL-2,6-Diaminoheptanedioate <=> meso-2,6-Diaminoheptanedioate (R02735, EC 5.1.1.7). Catalysed by diaminopimelate epimerase: YC6258_01093.
Step 7: meso-2,6-Diaminoheptanedioate <=> L-Lysine. meso-2,6-Diaminoheptanedioate <=> L-Lysine + CO2 (R00451, EC 4.1.1.20). Catalysed by diaminopimelate decarboxylase: YC6258_01094, YC6258_01802.

Ubiquinone biosynthesis, O2-independent, prokaryotes, chorismate (+ polyprenyl-PP) => ubiquinol (module M00989, partly present)
Step 1: Chorismate <=> 4-Hydroxybenzoate. Reaction R01302. No gene is listed for this step.
Step 2: 4-Hydroxybenzoate + all-trans-Polyprenyl diphosphate <=> 4-Hydroxy-3-polyprenylbenzoate. Reaction R05000 (YC6258_00907), as in step 2 of module M00117.
Step 3: 4-Hydroxy-3-polyprenylbenzoate <=> 2-Polyprenylphenol. Reaction R04985 (YC6258_01435, YC6258_04834), as in step 3 of module M00117.
Step 4: 2-Polyprenylphenol <=> 2-Polyprenyl-6-hydroxyphenol. 2-Polyprenylphenol + Prephenate + Acceptor <=> 2-Polyprenyl-6-hydroxyphenol + Phenylpyruvate + CO2 + Reduced acceptor (R13439, EC 1.97.1.15). Catalysed by 2-(all-trans-polyprenyl)phenol 6-hydroxylase (prephenate) UbiU: YC6258_01224; 2-(all-trans-polyprenyl)phenol 6-hydroxylase (prephenate) UbiV: YC6258_01223.
Step 5: 2-Polyprenyl-6-hydroxyphenol <=> 2-Polyprenyl-6-methoxyphenol. Reaction R08769 (YC6258_04421), as in step 5 of module M00117.
Step 6: 2-Polyprenyl-6-methoxyphenol <=> 2-Methoxy-6-all-trans-polyprenyl-1,4-benzoquinol. 2-Polyprenyl-6-methoxyphenol + Prephenate + Acceptor <=> 2-Methoxy-6-all-trans-polyprenyl-1,4-benzoquinol + Phenylpyruvate + CO2 + Reduced acceptor (R13440, EC 1.97.1.15). Catalysed by 2-(all-trans-polyprenyl)phenol 6-hydroxylase (prephenate) UbiU: YC6258_01224; 2-(all-trans-polyprenyl)phenol 6-hydroxylase (prephenate) UbiV: YC6258_01223.
Step 7: 2-Methoxy-6-all-trans-polyprenyl-1,4-benzoquinol <=> 5-Methoxy-2-methyl-3-(all-trans-polyprenyl)benzene-1,4-diol. Reaction R09737 (YC6258_01068), as in step 7 of module M00117.
Step 8: 5-Methoxy-2-methyl-3-(all-trans-polyprenyl)benzene-1,4-diol <=> 3-Demethylubiquinol. 5-Methoxy-2-methyl-3-(all-trans-polyprenyl)benzene-1,4-diol + Prephenate + Acceptor <=> 3-Demethylubiquinol + Phenylpyruvate + CO2 + Reduced acceptor (R13441, EC 1.97.1.15). Catalysed by 2-(all-trans-polyprenyl)phenol 6-hydroxylase (prephenate) UbiU: YC6258_01224; 2-(all-trans-polyprenyl)phenol 6-hydroxylase (prephenate) UbiV: YC6258_01223.
Step 9: 3-Demethylubiquinol <=> Ubiquinol. Reaction R12657 (YC6258_04421), as in step 9 of module M00117.

Ornithine-ammonia cycle (module M00978, partly present)
Step 1: Ammonia <=> L-Glutamine. ATP + L-Glutamate + Ammonia <=> ADP + Orthophosphate + L-Glutamine (R00253, EC 6.3.1.2). Catalysed by glutamine synthetase: YC6258_01980, YC6258_05860, YC6258_05863.
Step 2: L-Glutamine <=> Carbamoyl phosphate. 2 ATP + L-Glutamine + HCO3- + H2O <=> 2 ADP + Orthophosphate + L-Glutamate + Carbamoyl phosphate (R00575, EC 6.3.5.5). Catalysed by carbamoyl-phosphate synthase large subunit: YC6258_00302; carbamoyl-phosphate synthase small subunit: YC6258_00301.
Step 3: Carbamoyl phosphate <=> L-Citrulline. Carbamoyl phosphate + L-Ornithine <=> Orthophosphate + L-Citrulline (R01398, EC 2.1.3.3). Catalysed by ornithine carbamoyltransferase: YC6258_02435.
Step 4: L-Citrulline <=> N-(L-Arginino)succinate. ATP + L-Citrulline + L-Aspartate <=> AMP + Diphosphate + N-(L-Arginino)succinate (R01954, EC 6.3.4.5). Catalysed by argininosuccinate synthase: YC6258_04520.
Step 5: N-(L-Arginino)succinate <=> L-Arginine. N-(L-Arginino)succinate <=> Fumarate + L-Arginine (R01086, EC 4.3.2.1). Catalysed by argininosuccinate lyase: YC6258_01525.
Step 6: L-Arginine <=> CO2 + Ammonia. Reaction R13308. No gene is listed for this step.

Trehalose biosynthesis, D-glucose-1P => trehalose (module M00565, partly present)
Step 1: D-Glucose 1-phosphate <=> ADP-glucose. ATP + D-Glucose 1-phosphate <=> Diphosphate + ADP-glucose (R00948, EC 2.7.7.27). Catalysed by glucose-1-phosphate adenylyltransferase: YC6258_02432.
Step 2: ADP-glucose <=> Amylose. ADP-glucose + Amylose <=> ADP + Amylose (R02421, EC 2.4.1.21). Catalysed by starch synthase: YC6258_02431.
Step 3: Amylose <=> Starch (R02110, EC 2.4.1.18). Catalysed by 1,4-alpha-glucan branching enzyme: YC6258_04863.
Step 4: Starch <=> Maltodextrin. Starch + n H2O <=> (n+1) Maltodextrin (R11261, EC 3.2.1.68). Catalysed by isoamylase: YC6258_04864.
Step 5: Maltodextrin <=> 1-alpha-D-[(1->4)-alpha-D-Glucosyl](n-1)-alpha-D-glucopyranoside. Reaction R01824. No gene is listed for this step.
Step 6: 1-alpha-D-[(1->4)-alpha-D-Glucosyl](n-1)-alpha-D-glucopyranoside <=> alpha,alpha-Trehalose. Reaction R11256. No gene is listed for this step.

Phenylalanine biosynthesis, chorismate => phenylpyruvate => phenylalanine (module M00024, partly present)
Step 1: Chorismate <=> Prephenate (R01715, EC 5.4.99.5). Catalysed by chorismate mutase: YC6258_02881; chorismate mutase / prephenate dehydratase: YC6258_04417.
Step 2: Prephenate <=> Phenylpyruvate. Prephenate <=> Phenylpyruvate + H2O + CO2 (R01373, EC 4.2.1.51). Catalysed by chorismate mutase / prephenate dehydratase: YC6258_04417.
Step 3: Phenylpyruvate <=> L-Phenylalanine. L-Phenylalanine + 2-Oxoglutarate <=> Phenylpyruvate + L-Glutamate (R00694, EC 2.6.1.1, 2.6.1.9). Catalysed by aspartate aminotransferase: YC6258_03256, YC6258_05884; histidinol-phosphate aminotransferase: YC6258_04416, YC6258_04467.

C10-C20 isoprenoid biosynthesis, bacteria (module M00364, partly present)
Step 1: Dimethylallyl diphosphate + Isopentenyl diphosphate <=> Geranyl diphosphate. Dimethylallyl diphosphate + Isopentenyl diphosphate <=> Diphosphate + Geranyl diphosphate (R01658, EC 2.5.1.1). Catalysed by farnesyl diphosphate synthase: YC6258_04785.
Step 2: Geranyl diphosphate + Isopentenyl diphosphate <=> trans,trans-Farnesyl diphosphate. Geranyl diphosphate + Isopentenyl diphosphate <=> Diphosphate + trans,trans-Farnesyl diphosphate (R02003, EC 2.5.1.10). Catalysed by farnesyl diphosphate synthase: YC6258_04785.
Step 3: trans,trans-Farnesyl diphosphate + Isopentenyl diphosphate <=> Geranylgeranyl diphosphate. Reaction R02061. No gene is listed for this step.

Further reactions
* 3-Oxo-OPC8-CoA <=> OPC6-CoA. OPC6-CoA + Acetyl-CoA <=> CoA + 3-Oxo-OPC8-CoA (R07891, EC 2.3.1.16). Catalysed by acetyl-CoA acyltransferase: YC6258_03326.
* 3-Oxo-OPC6-CoA <=> OPC4-CoA. OPC4-CoA + Acetyl-CoA <=> CoA + 3-Oxo-OPC6-CoA (R07895, EC 2.3.1.16). Catalysed by acetyl-CoA acyltransferase: YC6258_03326.
* 3-Oxo-OPC4-CoA <=> (+)-7-Isojasmonic acid CoA. (+)-7-Isojasmonic acid CoA + Acetyl-CoA <=> CoA + 3-Oxo-OPC4-CoA (R07899, EC 2.3.1.16). Catalysed by acetyl-CoA acyltransferase: YC6258_03326.
* Acetyl-CoA <=> Acetoacetyl-CoA. 2 Acetyl-CoA <=> CoA + Acetoacetyl-CoA (R00238, EC 2.3.1.16, 2.3.1.9). Catalysed by acetyl-CoA C-acetyltransferase: YC6258_01132; acetyl-CoA acyltransferase: YC6258_03326.
* (S)-3-Hydroxy-3-methylglutaryl-CoA <=> (R)-Mevalonate. (R)-Mevalonate + CoA + 2 NADP+ <=> (S)-3-Hydroxy-3-methylglutaryl-CoA + 2 NADPH + 2 H+ (R02082, EC 1.1.1.34). Catalysed by hydroxymethylglutaryl-CoA reductase (NADPH): YC6258_05103.
* trans-Anhydromevalonate 5-phosphate <=> Isopentenyl phosphate. trans-Anhydromevalonate 5-phosphate <=> Isopentenyl phosphate + CO2 (R12895, EC 4.1.1.126). Catalysed by flavin prenyltransferase: YC6258_04834.
* 2-Phosphoglycolate <=> Glycolate. 2-Phosphoglycolate + H2O <=> Glycolate + Orthophosphate (R01334, EC 3.1.3.18). Catalysed by phosphoglycolate phosphatase: YC6258_02277, YC6258_03911.
* Glyoxylate + L-Glutamate <=> 2-Oxoglutarate + Glycine. Glycine + 2-Oxoglutarate <=> Glyoxylate + L-Glutamate (R00372, EC 2.6.1.-). Catalysed by 2-aminoadipate transaminase: YC6258_05537.
* Glycine <=> L-Serine. 5,10-Methylenetetrahydrofolate + Glycine + H2O <=> Tetrahydrofolate + L-Serine (R00945, EC 2.1.2.1). Catalysed by glycine hydroxymethyltransferase: YC6258_05257.
* Hydroxypyruvate <=> D-Glycerate. D-Glycerate + NAD+ <=> Hydroxypyruvate + NADH + H+ (R01388, EC 1.1.1.26, 1.1.1.81). Catalysed by glyoxylate reductase: YC6258_02661; glyoxylate/hydroxypyruvate reductase: YC6258_01361; glyoxylate/hydroxypyruvate reductase: YC6258_04573.
* Hydroxypyruvate <=> D-Glycerate. D-Glycerate + NADP+ <=> Hydroxypyruvate + NADPH + H+ (R01392, EC 1.1.1.79, 1.1.1.81). Catalysed by glyoxylate/hydroxypyruvate reductase: YC6258_01361; glyoxylate/hydroxypyruvate reductase: YC6258_04573.
* D-Glycerate <=> 3-Phospho-D-glycerate. ATP + D-Glycerate <=> ADP + 3-Phospho-D-glycerate (R01514, EC 2.7.1.31). Catalysed by D-glycerate 3-kinase: YC6258_01851.
* Glycine <=> Ammonia. Glycine + Tetrahydrofolate + NAD+ <=> 5,10-Methylenetetrahydrofolate + Ammonia + CO2 + NADH + H+ (R01221, EC 1.4.1.27). Catalysed by glycine cleavage system P protein (glycine dehydrogenase): YC6258_04512; dihydrolipoyl dehydrogenase: YC6258_03336, YC6258_05375; glycine cleavage system T protein (aminomethyltransferase): YC6258_04510; glycine cleavage system H protein: YC6258_04511.
* D-Fructose 6-phosphate <=> D-Mannose 6-phosphate. D-Mannose 6-phosphate <=> D-Fructose 6-phosphate (R00772, EC 5.3.1.8). Catalysed by mannose-1-phosphate guanylyltransferase / mannose-6-phosphate isomerase: YC6258_00974.
* D-Mannose 6-phosphate <=> D-Mannose 1-phosphate (R01818, EC 5.4.2.8). Catalysed by phosphomannomutase: YC6258_03897; phosphomannomutase / phosphoglucomutase: YC6258_01082.
* D-Mannose 1-phosphate <=> GDP-mannose. GTP + D-Mannose 1-phosphate <=> Diphosphate + GDP-mannose (R00885, EC 2.7.7.13). Catalysed by mannose-1-phosphate guanylyltransferase: YC6258_03258; mannose-1-phosphate guanylyltransferase / mannose-6-phosphate isomerase: YC6258_00974.
* Anthraniloyl-CoA <=> 2-Methylquinolin-4-ol. Anthraniloyl-CoA + 2 Malonyl-CoA <=> 2-Methylquinolin-4-ol + 3 CO2 + 3 CoA (R12049, EC 2.3.1.-). Catalysed by acyl carrier protein: YC6258_03285, YC6258_05034, YC6258_05042.
* Indoleglycerol phosphate <=> Indole. Indoleglycerol phosphate <=> Indole + D-Glyceraldehyde 3-phosphate (R02340, EC 4.2.1.20). Catalysed by tryptophan synthase alpha chain: YC6258_02952; tryptophan synthase beta chain: YC6258_02951.
* L-Methionine <=> S-Adenosyl-L-methionine. Orthophosphate + Diphosphate + S-Adenosyl-L-methionine <=> ATP + L-Methionine + H2O (R00177, EC 2.5.1.6). Catalysed by S-adenosylmethionine synthetase: YC6258_00512.
* L-4-Hydroxyphenylglycine + L-Arginine + L-Serine <=> Nocardicin G. 5 ATP + 3 L-4-Hydroxyphenylglycine + L-Arginine + L-Serine + H2O <=> 5 AMP + 5 Diphosphate + Nocardicin G + L-4-Hydroxyphenylglycyl-L-arginine (R10880). Catalysed by MbtH protein: YC6258_03436.
* L-Arogenate <=> L-Tyrosine. L-Arogenate + NAD+ <=> L-Tyrosine + CO2 + NADH + H+ (R00732, EC 1.3.1.43). Catalysed by cyclohexadieny/prephenate dehydrogenase: YC6258_04415.
* L-Arogenate <=> L-Phenylalanine. L-Arogenate <=> L-Phenylalanine + H2O + CO2 (R00691, EC 4.2.1.51). Catalysed by chorismate mutase / prephenate dehydratase: YC6258_04417.
* 3-Dehydroshikimate <=> 3,4-Dihydroxybenzoate. 3-Dehydroshikimate <=> 3,4-Dihydroxybenzoate + H2O (R01627, EC 4.2.1.118). Catalysed by 3-dehydroshikimate dehydratase: YC6258_01688.
* L-Glutamate + L-Cysteine => gamma-L-Glutamyl-L-cysteine. ATP + L-Glutamate + L-Cysteine <=> ADP + Orthophosphate + gamma-L-Glutamyl-L-cysteine (R00894, EC 6.3.2.2). Catalysed by glutamate---cysteine ligase: YC6258_05717.
* L-Histidine => Hercynine. L-Histidine + 3 S-Adenosyl-L-methionine + H+ <=> Hercynine + 3 S-Adenosyl-L-homocysteine (R01169, EC 2.1.1.44). Catalysed by L-histidine Nalpha-methyltransferase: YC6258_01628.
* trans,trans-Farnesyl diphosphate <=> di-trans,poly-cis-Undecaprenyl diphosphate. trans,trans-Farnesyl diphosphate + 8 Isopentenyl diphosphate <=> di-trans,poly-cis-Undecaprenyl diphosphate + 8 Diphosphate (R06447, EC 2.5.1.31). Catalysed by undecaprenyl diphosphate synthase: YC6258_02639.
* trans,trans-Farnesyl diphosphate <=> all-trans-Octaprenyl diphosphate. trans,trans-Farnesyl diphosphate + 5 Isopentenyl diphosphate <=> all-trans-Octaprenyl diphosphate + 5 Diphosphate (R09248, EC 2.5.1.90). Catalysed by octaprenyl-diphosphate synthase: YC6258_04403.
* Acyl-carrier protein + Malonyl-CoA <=> Malonyl-[acyl-carrier protein]. Malonyl-CoA + Acyl-carrier protein <=> CoA + Malonyl-[acyl-carrier protein] (R01626, EC 2.3.1.39). Catalysed by [acyl-carrier-protein] S-malonyltransferase: YC6258_03283.
* Acetyl-CoA <=> Malonyl-CoA. ATP + Acetyl-CoA + HCO3- <=> ADP + Orthophosphate + Malonyl-CoA (R00742, EC 6.4.1.2). Catalysed by acetyl-CoA carboxylase, biotin carboxylase subunit: YC6258_02368; acetyl-CoA carboxylase carboxyl transferase subunit alpha: YC6258_02651; acetyl-CoA carboxylase carboxyl transferase subunit beta: YC6258_02953; acetyl-CoA carboxylase biotin carboxyl carrier protein: YC6258_02369.
* Acetate <=> Acetyl-CoA. ATP + Acetate + CoA <=> AMP + Diphosphate + Acetyl-CoA (R00235, EC 6.2.1.1). Catalysed by acetyl-CoA synthetase: YC6258_04850.
* Propanoyl-CoA + Acetyl-CoA <=> 2-Methylacetoacetyl-CoA. Propanoyl-CoA + Acetyl-CoA <=> CoA + 2-Methylacetoacetyl-CoA (R00927, EC 2.3.1.16). Catalysed by acetyl-CoA acyltransferase: YC6258_03326.
* cis-beta-D-Glucosyl-2-hydroxycinnamate <=> cis-2-Hydroxycinnamate. cis-beta-D-Glucosyl-2-hydroxycinnamate + H2O <=> cis-2-Hydroxycinnamate + D-Glucose (R04998, EC 3.2.1.21). Catalysed by beta-glucosidase: YC6258_00326, YC6258_01587, YC6258_03584; beta-glucosidase: YC6258_00217, YC6258_02296.
* Acetaldehyde <=> Acetate. Acetaldehyde + NADP+ + H2O <=> Acetate + NADPH + H+ (R00711, EC 1.2.1.-). Catalysed by aldehyde dehydrogenase: YC6258_00056.
* Malonyl-CoA <=> Dodecanoyl-[acyl-carrier protein]. Malonyl-CoA + Acetyl-CoA <=> Dodecanoyl-[acyl-carrier protein] (R11671). Catalysed by 3-oxoacyl-[acyl-carrier protein] reductase: YC6258_01551, YC6258_02467, YC6258_03284, YC6258_03516, YC6258_05033; [acyl-carrier-protein] S-malonyltransferase: YC6258_03283.
* 4-Hydroxybenzoyl-CoA <=> 4-Hydroxybenzoate. 4-Hydroxybenzoyl-CoA + H2O <=> 4-Hydroxybenzoate + CoA (R01301, EC 3.1.2.23). Catalysed by 4-hydroxybenzoyl-CoA thioesterase: YC6258_02578.
* L-Aspartate <=> Oxaloacetate. L-Aspartate + 2-Oxoglutarate <=> Oxaloacetate + L-Glutamate (R00355, EC 2.6.1.1). Catalysed by aspartate aminotransferase: YC6258_03256, YC6258_05884.
* Oxaloacetate <=> Phosphoenolpyruvate. ATP + Oxaloacetate <=> ADP + Phosphoenolpyruvate + CO2 (R00341, EC 4.1.1.49). Catalysed by phosphoenolpyruvate carboxykinase (ATP): YC6258_04410.
* Pyruvate <=> Phosphoenolpyruvate. ATP + Pyruvate <=> ADP + Phosphoenolpyruvate (R00200, EC 2.7.1.40). Catalysed by pyruvate kinase: YC6258_02920.
* Pyruvate <=> Acetyl-CoA. Pyruvate + CoA + NAD+ <=> Acetyl-CoA + CO2 + NADH + H+ (R00209, EC 1.2.1.104). Catalysed by pyruvate dehydrogenase E1 component: YC6258_02919; dihydrolipoyl dehydrogenase: YC6258_03336, YC6258_05375; pyruvate dehydrogenase E2 component (dihydrolipoyllysine-residue acetyltransferase): YC6258_02918.
* Pyruvate <=> Acetyl-CoA. 2 Reduced ferredoxin + Acetyl-CoA + CO2 + 2 H+ <=> 2 Oxidized ferredoxin + Pyruvate + CoA (R01196, EC 1.2.7.1). Catalysed by pyruvate-ferredoxin/flavodoxin oxidoreductase: YC6258_05617.
* 4-Coumarate <=> 4-Hydroxystyrene. 4-Coumarate <=> 4-Hydroxystyrene + CO2 (R02952, EC 4.1.1.102). Catalysed by flavin prenyltransferase: YC6258_04834.
* Feruloyl-CoA <=> 4-Hydroxy-3-methoxyphenyl-beta-hydroxypropanoyl-CoA. Feruloyl-CoA + H2O <=> 4-Hydroxy-3-methoxyphenyl-beta-hydroxypropanoyl-CoA (R05772, EC 4.1.2.61). Catalysed by feruloyl-CoA hydratase/lyase: YC6258_03918.
* 4-Hydroxy-3-methoxyphenyl-beta-hydroxypropanoyl-CoA <=> 4-Hydroxy-3-methoxy-benzaldehyde. 4-Hydroxy-3-methoxyphenyl-beta-hydroxypropanoyl-CoA <=> 4-Hydroxy-3-methoxy-benzaldehyde + Acetyl-CoA (R05773, EC 4.1.2.61). Catalysed by feruloyl-CoA hydratase/lyase: YC6258_03918.
* Sinapyl alcohol <=> Syringyl lignin (R03919, EC 1.11.1.21). Catalysed by catalase-peroxidase: YC6258_03196, YC6258_04616.
* (S)-4-Hydroxymandelate <=> 4-Hydroxyphenylglyoxylate. (S)-4-Hydroxymandelate + Oxygen <=> 4-Hydroxyphenylglyoxylate + Hydrogen peroxide (R06633, EC 1.1.3.46). Catalysed by 4-hydroxymandelate oxidase: YC6258_04793.
* L-Tyrosine <=> 3-(4-Hydroxyphenyl)pyruvate. L-Tyrosine + 2-Oxoglutarate <=> 3-(4-Hydroxyphenyl)pyruvate + L-Glutamate (R00734, EC 2.6.1.1, 2.6.1.9). Catalysed by aspartate aminotransferase: YC6258_03256, YC6258_05884; histidinol-phosphate aminotransferase: YC6258_04416, YC6258_04467.
* Coniferyl alcohol <=> Guaiacyl lignin (R02596, EC 1.11.1.21). Catalysed by catalase-peroxidase: YC6258_03196, YC6258_04616.
* 4-Coumaryl alcohol <=> p-Hydroxyphenyl lignin (R04007, EC 1.11.1.21). Catalysed by catalase-peroxidase: YC6258_03196, YC6258_04616.
* Dimethylallyl diphosphate <=> tRNA containing 6-isopentenyladenosine. Dimethylallyl diphosphate + tRNA adenine <=> Diphosphate + tRNA containing 6-isopentenyladenosine (R01122, EC 2.5.1.75). Catalysed by tRNA dimethylallyltransferase: YC6258_02342.
* Dimethylallyl diphosphate <=> 1-Hydroxy-2-methyl-2-butenyl 4-diphosphate. Dimethylallyl diphosphate + 2 Oxidized ferredoxin + H2O <=> 1-Hydroxy-2-methyl-2-butenyl 4-diphosphate + 2 Reduced ferredoxin + 2 H+ (R08210, EC 1.17.7.4). Catalysed by 4-hydroxy-3-methylbut-2-en-1-yl diphosphate reductase: YC6258_05398.
* Menaquinone <=> Menaquinol. Menaquinone + H+ + NADH <=> Menaquinol + NAD+ (R02964, EC 1.6.5.2). Catalysed by NAD(P)H dehydrogenase (quinone): YC6258_00386, YC6258_03153; NAD(P)H dehydrogenase (quinone): YC6258_05755.
* Isochorismate <=> (2S,3S)-2,3-Dihydro-2,3-dihydroxybenzoate. Isochorismate + H2O <=> (2S,3S)-2,3-Dihydro-2,3-dihydroxybenzoate + Pyruvate (R03037, EC 3.3.2.1). Catalysed by bifunctional isochorismate lyase / aryl carrier protein: YC6258_02767.
* (2S,3S)-2,3-Dihydro-2,3-dihydroxybenzoate <=> 2,3-Dihydroxybenzoate. (2S,3S)-2,3-Dihydro-2,3-dihydroxybenzoate + NAD+ <=> 2,3-Dihydroxybenzoate + NADH + H+ (R01505, EC 1.3.1.28). Catalysed by 2,3-dihydro-2,3-dihydroxybenzoate dehydrogenase: YC6258_02766.
* 2,3-Dihydroxybenzoate <=> Enterochelin. 6 ATP + 3 2,3-Dihydroxybenzoate + 3 L-Serine <=> Enterochelin + 6 AMP + 6 Diphosphate (R07644, EC 6.3.2.14). Catalysed by bifunctional isochorismate lyase / aryl carrier protein: YC6258_02767; enterobactin synthetase component D / holo-[acyl-carrier protein] synthase: YC6258_01220, YC6258_03592; 2,3-dihydroxybenzoate---[aryl-carrier protein] ligase: YC6258_02768; L-serine---[L-seryl-carrier protein] ligase: YC6258_01118.
* Phylloquinol <=> Phylloquinone. Phylloquinone + NADH + H+ <=> Phylloquinol + NAD+ (R03816, EC 1.6.5.2). Catalysed by NAD(P)H dehydrogenase (quinone): YC6258_00386, YC6258_03153; NAD(P)H dehydrogenase (quinone): YC6258_05755.
* L-Valine <=> 3-Methyl-2-oxobutanoic acid. L-Valine + Pyruvate <=> 3-Methyl-2-oxobutanoic acid + L-Alanine (R01215, EC 2.6.1.66). Catalysed by alanine-synthesizing transaminase: YC6258_02911.
* 2-Oxoglutarate <=> Succinyl-CoA. 2-Oxoglutarate + CoA + NAD+ <=> Succinyl-CoA + CO2 + NADH + H+ (R08549, EC 1.2.1.105). Catalysed by 2-oxoglutarate dehydrogenase E1 component: YC6258_03334; dihydrolipoyl dehydrogenase: YC6258_03336, YC6258_05375; 2-oxoglutarate dehydrogenase E2 component (dihydrolipoamide succinyltransferase): YC6258_03335.
* L-Glutamate <=> 2-Oxoglutarate. 2 L-Glutamate + NADP+ <=> L-Glutamine + 2-Oxoglutarate + NADPH + H+ (R00114, EC 1.4.1.13). Catalysed by glutamate synthase (NADPH) large chain: YC6258_01055; glutamate synthase (NADPH) small chain: YC6258_01056.
* L-Glutamate <=> L-Glutamyl 5-phosphate. ATP + L-Glutamate <=> ADP + L-Glutamyl 5-phosphate (R00239, EC 2.7.2.11). Catalysed by glutamate 5-kinase: YC6258_04398.
* L-Glutamate <=> N-Acetyl-L-glutamate. Acetyl-CoA + L-Glutamate <=> CoA + N-Acetyl-L-glutamate (R00259, EC 2.3.1.1). Catalysed by glutamate N-acetyltransferase / amino-acid N-acetyltransferase: YC6258_02401; amino-acid N-acetyltransferase: YC6258_01550.
* N-Acetyl-L-glutamate <=> N-Acetyl-L-glutamate 5-phosphate. ATP + N-Acetyl-L-glutamate <=> ADP + N-Acetyl-L-glutamate 5-phosphate (R02649, EC 2.7.2.8). Catalysed by acetylglutamate kinase: YC6258_01081.
* L-Glutamate + L-Aspartate 4-semialdehyde <=> 2-Oxoglutarate + L-2,4-Diaminobutanoate (R06977, EC 2.6.1.76). Catalysed by diaminobutyrate-2-oxoglutarate transaminase: YC6258_03083, YC6258_03352, YC6258_03435.
* Uroporphyrinogen I <=> Coproporphyrinogen I. Uroporphyrinogen I <=> Coproporphyrinogen I + 4 CO2 (R04972, EC 4.1.1.37). Catalysed by uroporphyrinogen decarboxylase: YC6258_01059.
* Protoporphyrin <=> Magnesium protoporphyrin. ATP + Protoporphyrin + Magnesium cation + H2O <=> ADP + Orthophosphate + Magnesium protoporphyrin + 2 H+ (R03877, EC 6.6.1.1). Catalysed by magnesium chelatase subunit D: YC6258_00107.
* Heme <=> Heme O. Heme + H2O + trans,trans-Farnesyl diphosphate <=> Heme O + Diphosphate (R07411, EC 2.5.1.141). Catalysed by heme o synthase: YC6258_00732.
* Heme O <=> Heme A. Heme O + H2O + 2 Acceptor <=> Heme A + 2 Reduced acceptor (R07412, EC 1.17.99.9). Catalysed by heme a synthase: YC6258_00731.
* Heme <=> Biliverdin-IX-delta. Heme + 3 Reduced acceptor + 3 Oxygen <=> Biliverdin-IX-delta + CO + Fe2+ + 3 Acceptor + 3 H2O (R11816, EC 1.14.99.58). Catalysed by heme oxygenase (biliverdin-IX-beta and delta-forming): YC6258_01574.
* 3-Phospho-D-glycerate <=> 3-Phospho-D-glyceroyl phosphate. ATP + 3-Phospho-D-glycerate <=> ADP + 3-Phospho-D-glyceroyl phosphate (R01512, EC 2.7.2.3). Catalysed by phosphoglycerate kinase: YC6258_01813.
* 3-Phospho-D-glycerate <=> 3-Phosphonooxypyruvate. 3-Phospho-D-glycerate + NAD+ <=> 3-Phosphonooxypyruvate + NADH + H+ (R01513, EC 1.1.1.95). Catalysed by D-3-phosphoglycerate dehydrogenase / 2-oxoglutarate reductase: YC6258_01711, YC6258_01825, YC6258_05324.
* L-Serine <=> Pyruvate. L-Serine <=> Pyruvate + Ammonia (R00220, EC 4.3.1.17, 4.3.1.19). Catalysed by L-serine dehydratase: YC6258_01787; threonine dehydratase: YC6258_00517, YC6258_02319.
* L-Serine <=> O-Phospho-L-serine. O-Phospho-L-serine + H2O <=> L-Serine + Orthophosphate (R00582, EC 3.1.3.3). Catalysed by phosphoserine phosphatase: YC6258_01028, YC6258_02005; phosphoserine / homoserine phosphotransferase: YC6258_03792.
* O-Phospho-L-serine <=> 3-Phosphonooxypyruvate. O-Phospho-L-serine + 2-Oxoglutarate <=> 3-Phosphonooxypyruvate + L-Glutamate (R04173, EC 2.6.1.52). Catalysed by phosphoserine aminotransferase: YC6258_04418.
* L-Cystathionine <=> L-Homocysteine. L-Cystathionine + H2O <=> L-Homocysteine + Ammonia + Pyruvate (R01286, EC 4.4.1.13). Catalysed by cysteine-S-conjugate beta-lyase: YC6258_03101.
* L-Homocysteine <=> L-Methionine. 5-Methyltetrahydrofolate + L-Homocysteine <=> Tetrahydrofolate + L-Methionine (R00946, EC 2.1.1.13). Catalysed by 5-methyltetrahydrofolate--homocysteine methyltransferase: YC6258_03199.
* 2-(2'-Methylthio)ethylmalic acid <=> 3-(2'-Methylthio)ethylmalic acid (R08620, EC 4.2.1.170). Catalysed by 3-isopropylmalate/(R)-2-methylmalate dehydratase large subunit: YC6258_02944.
* 2-Oxo-5-methylthiopentanoic acid <=> Homomethionine. 2-Oxo-5-methylthiopentanoic acid + L-Amino acid <=> Homomethionine + 2-Oxo acid (R08622, EC 2.6.1.-). Catalysed by branched-chain amino acid aminotransferase: YC6258_01867, YC6258_04611.
* L-Homocysteine <=> L-Methionine. 5-Methyltetrahydropteroyltri-L-glutamate + L-Homocysteine <=> Tetrahydropteroyltri-L-glutamate + L-Methionine (R04405, EC 2.1.1.14). Catalysed by 5-methyltetrahydropteroyltriglutamate--homocysteine methyltransferase: YC6258_00128.
* L-Homocysteine <=> L-Methionine. S-Methyl-L-methionine + L-Homocysteine <=> 2 L-Methionine (R11063, EC 2.1.1.10). Catalysed by homocysteine S-methyltransferase: YC6258_04771.
* D-Glycerate <=> 2-Phospho-D-glycerate. D-Glycerate + ATP <=> 2-Phospho-D-glycerate + ADP (R08572, EC 2.7.1.165). Catalysed by glycerate 2-kinase: YC6258_04523.
